# Biosynthesis of secondary metabolites - Mammaliicoccus lentus (part 2 of 2)
KEGG pathway mlen01110
Organism: Mammaliicoccus lentus (Prokaryotes > Bacteria > Bacilli > Mammaliicoccus)
The steps and any description are KEGG's general ones. This genome's genes are matched to them by orthology.

[Further reactions]
trans,trans-Farnesyl diphosphate <=> di-trans,poly-cis-Undecaprenyl diphosphate. trans,trans-Farnesyl diphosphate + 8 Isopentenyl diphosphate <=> di-trans,poly-cis-Undecaprenyl diphosphate + 8 Diphosphate (R06447, EC 2.5.1.31). Catalysed by undecaprenyl diphosphate synthase: H3V22_00740.
trans,trans-Farnesyl diphosphate <=> all-trans-Heptaprenyl diphosphate. trans,trans-Farnesyl diphosphate + 4 Isopentenyl diphosphate <=> all-trans-Heptaprenyl diphosphate + 4 Diphosphate (R09247, EC 2.5.1.30). Catalysed by heptaprenyl diphosphate synthase component 1: H3V22_02340; heptaprenyl diphosphate synthase component 2: H3V22_02330.
Acyl-carrier protein + Malonyl-CoA <=> Malonyl-[acyl-carrier protein]. Malonyl-CoA + Acyl-carrier protein <=> CoA + Malonyl-[acyl-carrier protein] (R01626, EC 2.3.1.39). Catalysed by [acyl-carrier-protein] S-malonyltransferase: fabD (H3V22_00575).
Acetyl-CoA <=> Malonyl-CoA. ATP + Acetyl-CoA + HCO3- <=> ADP + Orthophosphate + Malonyl-CoA (R00742, EC 6.4.1.2). Catalysed by acetyl-CoA carboxylase, biotin carboxylase subunit: accC (H3V22_02620), H3V22_03075; acetyl-CoA carboxylase carboxyl transferase subunit alpha: accA (H3V22_03545); acetyl-CoA carboxylase carboxyl transferase subunit beta: H3V22_03550; acetyl-CoA carboxylase biotin carboxyl carrier protein: accB (H3V22_02625), H3V22_03080.
Acetaldehyde <=> Acetate. Acetaldehyde + NAD+ + H2O <=> Acetate + NADH + H+ (R00710, EC 1.2.1.3). Catalysed by aldehyde dehydrogenase (NAD+): H3V22_05580, H3V22_11110.
Acetate <=> Acetyl-CoA. ATP + Acetate + CoA <=> AMP + Diphosphate + Acetyl-CoA (R00235, EC 6.2.1.1). Catalysed by acetyl-CoA synthetase: acsA (H3V22_03730), H3V22_07990.
Propanoyl-CoA + Acetyl-CoA <=> 2-Methylacetoacetyl-CoA. Propanoyl-CoA + Acetyl-CoA <=> CoA + 2-Methylacetoacetyl-CoA (R00927, EC 2.3.1.16). Catalysed by acetyl-CoA acyltransferase: H3V22_07995.
Acetaldehyde <=> Acetate. Acetaldehyde + NADP+ + H2O <=> Acetate + NADPH + H+ (R00711, EC 1.2.1.-). Catalysed by aldehyde dehydrogenase: H3V22_12040.
Malonyl-CoA <=> Dodecanoyl-[acyl-carrier protein]. Malonyl-CoA + Acetyl-CoA <=> Dodecanoyl-[acyl-carrier protein] (R11671). Catalysed by 3-oxoacyl-[acyl-carrier protein] reductase: fabG (H3V22_00580), H3V22_00930, H3V22_06765; enoyl-[acyl-carrier protein] reductase I: fabI (H3V22_13350); [acyl-carrier-protein] S-malonyltransferase: fabD.
Oxaloacetate <=> Phosphoenolpyruvate. ATP + Oxaloacetate <=> ADP + Phosphoenolpyruvate + CO2 (R00341, EC 4.1.1.49). Catalysed by phosphoenolpyruvate carboxykinase (ATP): pckA (H3V22_04070).
Phosphoenolpyruvate + Glycerone <=> Pyruvate + Glycerone phosphate (R01012, EC 2.7.1.121). Catalysed by phosphoenolpyruvate---glycerone phosphotransferase subunit DhaK: dhaK (H3V22_05815).
sn-Glycerol 1-phosphate <=> Heptaprenylglyceryl phosphate. sn-Glycerol 1-phosphate + all-trans-Heptaprenyl diphosphate <=> Heptaprenylglyceryl phosphate + Diphosphate (R12699, EC 2.5.1.-). Catalysed by heptaprenylglyceryl phosphate synthase: H3V22_04840.
Heptaprenylglycerol <=> Diacetylheptaprenylglycerol. Heptaprenylglycerol + 2 Acetyl-CoA <=> Diacetylheptaprenylglycerol + 2 CoA (R12701, EC 2.3.1.-). Catalysed by heptaprenylglycerol acetyltransferase: H3V22_12465.
Pyruvate <=> Phosphoenolpyruvate. ATP + Pyruvate <=> ADP + Phosphoenolpyruvate (R00200, EC 2.7.1.40). Catalysed by pyruvate kinase: pyk (H3V22_03535).
Pyruvate <=> Acetyl-CoA. Pyruvate + CoA + NAD+ <=> Acetyl-CoA + CO2 + NADH + H+ (R00209, EC 1.2.1.104). Catalysed by pyruvate dehydrogenase E1 component subunit alpha: pdhA (H3V22_13890); pyruvate dehydrogenase E1 component subunit beta: H3V22_13895; dihydrolipoyl dehydrogenase: lpdA; pyruvate dehydrogenase E2 component (dihydrolipoyllysine-residue acetyltransferase): H3V22_13900.
Pyruvate <=> Acetyl-CoA. 2 Reduced ferredoxin + Acetyl-CoA + CO2 + 2 H+ <=> 2 Oxidized ferredoxin + Pyruvate + CoA (R01196, EC 1.2.7.11). Catalysed by 2-oxoglutarate/2-oxoacid ferredoxin oxidoreductase subunit alpha: H3V22_01155; 2-oxoglutarate/2-oxoacid ferredoxin oxidoreductase subunit beta: H3V22_01160.
L-Tyrosine <=> 3-(4-Hydroxyphenyl)pyruvate. L-Tyrosine + 2-Oxoglutarate <=> 3-(4-Hydroxyphenyl)pyruvate + L-Glutamate (R00734, EC 2.6.1.9). Catalysed by histidinol-phosphate aminotransferase: H3V22_04900, hisC.
Dimethylallyl diphosphate <=> tRNA containing 6-isopentenyladenosine. Dimethylallyl diphosphate + tRNA adenine <=> Diphosphate + tRNA containing 6-isopentenyladenosine (R01122, EC 2.5.1.75). Catalysed by tRNA dimethylallyltransferase: miaA (H3V22_01230).
Dimethylallyl diphosphate <=> 1-Hydroxy-2-methyl-2-butenyl 4-diphosphate. Dimethylallyl diphosphate + 2 Oxidized ferredoxin + H2O <=> 1-Hydroxy-2-methyl-2-butenyl 4-diphosphate + 2 Reduced ferredoxin + 2 H+ (R08210, EC 1.17.7.4). Catalysed by 4-hydroxy-3-methylbut-2-en-1-yl diphosphate reductase: H3V22_02845.
(S)-2-Acetolactate <=> (R)-Acetoin. (S)-2-Acetolactate <=> (R)-Acetoin + CO2 (R02948, EC 4.1.1.5). Catalysed by acetolactate decarboxylase: budA (H3V22_07860).
L-Valine <=> 3-Methyl-2-oxobutanoic acid. L-Valine + H2O + NAD+ <=> 3-Methyl-2-oxobutanoic acid + Ammonia + NADH + H+ (R01434, EC 1.4.1.9). Catalysed by leucine dehydrogenase: H3V22_02560.
L-Isoleucine <=> (S)-3-Methyl-2-oxopentanoic acid. L-Isoleucine + NAD+ + H2O <=> (S)-3-Methyl-2-oxopentanoic acid + Ammonia + NADH + H+ (R02196, EC 1.4.1.9). Catalysed by leucine dehydrogenase: H3V22_02560.
2-Oxoglutarate <=> Succinyl-CoA. 2 Reduced ferredoxin + Succinyl-CoA + CO2 + 2 H+ <=> 2 Oxidized ferredoxin + 2-Oxoglutarate + CoA (R01197, EC 1.2.7.11, 1.2.7.3). Catalysed by 2-oxoglutarate/2-oxoacid ferredoxin oxidoreductase subunit alpha: H3V22_01155; 2-oxoglutarate/2-oxoacid ferredoxin oxidoreductase subunit beta: H3V22_01160.
2-Oxoglutarate <=> Succinyl-CoA. 2-Oxoglutarate + CoA + NAD+ <=> Succinyl-CoA + CO2 + NADH + H+ (R08549, EC 1.2.1.105). Catalysed by 2-oxoglutarate dehydrogenase E1 component: H3V22_02050; dihydrolipoyl dehydrogenase: lpdA; 2-oxoglutarate dehydrogenase E2 component (dihydrolipoamide succinyltransferase): odhB (H3V22_02045).
L-Glutamate <=> 2-Oxoglutarate. 2 L-Glutamate + NADP+ <=> L-Glutamine + 2-Oxoglutarate + NADPH + H+ (R00114, EC 1.4.1.13). Catalysed by glutamate synthase (NADPH) large chain: gltB (H3V22_09745); glutamate synthase (NADPH) small chain: H3V22_09750.
L-Glutamate <=> N-Acetyl-L-glutamate. Acetyl-CoA + L-Glutamate <=> CoA + N-Acetyl-L-glutamate (R00259, EC 2.3.1.1). Catalysed by glutamate N-acetyltransferase / amino-acid N-acetyltransferase: argJ (H3V22_04370).
N-Acetyl-L-glutamate <=> N-Acetyl-L-glutamate 5-phosphate. ATP + N-Acetyl-L-glutamate <=> ADP + N-Acetyl-L-glutamate 5-phosphate (R02649, EC 2.7.2.8). Catalysed by acetylglutamate kinase: argB (H3V22_04365).
Uroporphyrinogen I <=> Coproporphyrinogen I. Uroporphyrinogen I <=> Coproporphyrinogen I + 4 CO2 (R04972, EC 4.1.1.37). Catalysed by uroporphyrinogen decarboxylase: hemE.
Coproporphyrinogen III <=> Coproporphyrin III. Coproporphyrinogen III + 3 Oxygen <=> Coproporphyrin III + 3 Hydrogen peroxide (R04178, EC 1.3.3.15). Catalysed by protoporphyrinogen/coproporphyrinogen III oxidase: H3V22_04220.
Heme <=> Heme O. Heme + H2O + trans,trans-Farnesyl diphosphate <=> Heme O + Diphosphate (R07411, EC 2.5.1.141). Catalysed by heme o synthase: H3V22_00040.
Heme O <=> Heme A. Heme O + H2O + 2 Acceptor <=> Heme A + 2 Reduced acceptor (R07412, EC 1.17.99.9). Catalysed by heme a synthase: H3V22_00035.
Heme <=> 5-Oxo-delta-bilirubin. Heme + 5 Reduced acceptor + 4 Oxygen <=> 5-Oxo-delta-bilirubin + Fe2+ + Formaldehyde + 5 Acceptor + 4 H2O (R10468, EC 1.14.99.48). Catalysed by heme oxygenase (staphylobilin-producing): H3V22_06945, H3V22_07340.
3-Phospho-D-glycerate <=> 3-Phospho-D-glyceroyl phosphate. ATP + 3-Phospho-D-glycerate <=> ADP + 3-Phospho-D-glyceroyl phosphate (R01512, EC 2.7.2.3). Catalysed by phosphoglycerate kinase: H3V22_12520.
3-Phospho-D-glycerate <=> 3-Phosphonooxypyruvate. 3-Phospho-D-glycerate + NAD+ <=> 3-Phosphonooxypyruvate + NADH + H+ (R01513, EC 1.1.1.95). Catalysed by D-3-phosphoglycerate dehydrogenase / 2-oxoglutarate reductase: H3V22_03685.
L-Serine <=> Pyruvate. L-Serine <=> Pyruvate + Ammonia (R00220, EC 4.3.1.17, 4.3.1.19). Catalysed by L-serine dehydratase: sdaAB (H3V22_00545), sdaAA (H3V22_00550); threonine dehydratase: H3V22_01095, ilvA (H3V22_05270).
L-Cystathionine <=> L-Homocysteine. L-Cystathionine + H2O <=> L-Homocysteine + Ammonia + Pyruvate (R01286, EC 4.4.1.13). Catalysed by cysteine-S-conjugate beta-lyase: H3V22_09475; cysteine-S-conjugate beta-lyase: H3V22_00835, H3V22_03810.
L-Homocysteine <=> L-Methionine. 5-Methyltetrahydrofolate + L-Homocysteine <=> Tetrahydrofolate + L-Methionine (R00946, EC 2.1.1.13). Catalysed by methionine synthase / methylenetetrahydrofolate reductase (NADH): H3V22_09470.
2-(2'-Methylthio)ethylmalic acid <=> 3-(2'-Methylthio)ethylmalic acid (R08620, EC 4.2.1.170). Catalysed by 3-isopropylmalate/(R)-2-methylmalate dehydratase large subunit: leuC.
2-Oxo-5-methylthiopentanoic acid <=> Homomethionine. 2-Oxo-5-methylthiopentanoic acid + L-Amino acid <=> Homomethionine + 2-Oxo acid (R08622, EC 2.6.1.-). Catalysed by branched-chain amino acid aminotransferase: H3V22_00245, H3V22_10320.
L-Homocysteine <=> L-Methionine. 5-Methyltetrahydropteroyltri-L-glutamate + L-Homocysteine <=> Tetrahydropteroyltri-L-glutamate + L-Methionine (R04405, EC 2.1.1.14). Catalysed by 5-methyltetrahydropteroyltriglutamate--homocysteine methyltransferase: metE (H3V22_09465).
D-Glycerate <=> 2-Phospho-D-glycerate. D-Glycerate + ATP <=> 2-Phospho-D-glycerate + ADP (R08572, EC 2.7.1.165). Catalysed by glycerate 2-kinase: H3V22_00855, H3V22_01605, H3V22_12345.
2-Phospho-D-glycerate <=> Phosphoenolpyruvate. 2-Phospho-D-glycerate <=> Phosphoenolpyruvate + H2O (R00658, EC 4.2.1.11). Catalysed by enolase 1/2/3: eno (H3V22_12535).
2-Phospho-D-glycerate <=> 3-Phospho-D-glycerate (R01518, EC 5.4.2.11, 5.4.2.12). Catalysed by 2,3-bisphosphoglycerate-dependent phosphoglycerate mutase: H3V22_01915; 2,3-bisphosphoglycerate-independent phosphoglycerate mutase: H3V22_12530.
Ammonia <=> Carbamoyl phosphate. ATP + Ammonia + HCO3- <=> ADP + Carbamoyl phosphate + H2O (R00150, EC 2.7.2.2). Catalysed by carbamate kinase: arcC (H3V22_07225).
Ammonia <=> L-Glutamine. L-Glutamine + H2O <=> L-Glutamate + Ammonia (R00256, EC 3.5.1.2, 6.3.5.5). Catalysed by carbamoyl-phosphate synthase large subunit: carB; carbamoyl-phosphate synthase small subunit: carA; phosphoribosylformylglycinamidine synthase subunit PurQ / glutaminase: purQ (H3V22_13745).
L-Proline <=> (S)-1-Pyrroline-5-carboxylate. L-Proline + NAD+ <=> (S)-1-Pyrroline-5-carboxylate + NADH + H+ (R01248, EC 1.5.1.2). Catalysed by pyrroline-5-carboxylate reductase: proC (H3V22_02490).
L-Proline <=> (S)-1-Pyrroline-5-carboxylate. L-Proline + NADP+ <=> (S)-1-Pyrroline-5-carboxylate + NADPH + H+ (R01251, EC 1.5.1.2). Catalysed by pyrroline-5-carboxylate reductase: proC.
L-Proline <=> (S)-1-Pyrroline-5-carboxylate. L-Proline + Quinone <=> (S)-1-Pyrroline-5-carboxylate + Hydroquinone (R01253, EC 1.5.5.2). Catalysed by proline dehydrogenase: H3V22_03910.
ATP + Glycerol <=> ADP + sn-Glycerol 3-phosphate (R00847, EC 2.7.1.30). Catalysed by glycerol kinase: glpK (H3V22_01215).
Links D-Glyceraldehyde and D-Glycerate. D-Glyceraldehyde + NAD+ + H2O <=> D-Glycerate + NADH + H+ (R01752, EC 1.2.1.3). Catalysed by aldehyde dehydrogenase (NAD+): H3V22_05580, H3V22_11110.
Phosphatidate <=> CDP-diacylglycerol. CTP + Phosphatidate <=> Diphosphate + CDP-diacylglycerol (R01799, EC 2.7.7.41). Catalysed by phosphatidate cytidylyltransferase: H3V22_00745.
Phosphatidate <=> 1-Acyl-sn-glycerol 3-phosphate. Phosphatidate + CoA <=> 1-Acyl-sn-glycerol 3-phosphate + Acyl-CoA (R02241, EC 2.3.1.51). Catalysed by 1-acyl-sn-glycerol-3-phosphate acyltransferase: H3V22_02115, H3V22_03695.
1,2-Diacyl-sn-glycerol <=> Phosphatidate. ATP + 1,2-Diacyl-sn-glycerol <=> ADP + Phosphatidate (R02240, EC 2.7.1.107). Catalysed by diacylglycerol kinase (ATP): H3V22_04795.
ADP <=> ATP. ATP + NDP <=> ADP + Nucleoside triphosphate (R00331, EC 2.7.4.6). Catalysed by nucleoside-diphosphate kinase: ndk (H3V22_02325).
L-Ornithine <=> L-Glutamate 5-semialdehyde. L-Ornithine + 2-Oxoglutarate <=> L-Glutamate 5-semialdehyde + L-Glutamate (R00667, EC 2.6.1.13). Catalysed by ornithine--oxo-acid transaminase: rocD (H3V22_09705), H3V22_13105.
N-Acetyl-L-glutamate 5-semialdehyde <=> N-Acetyl-L-glutamate 5-phosphate. N-Acetyl-L-glutamate 5-semialdehyde + Orthophosphate + NADP+ <=> N-Acetyl-L-glutamate 5-phosphate + NADPH + H+ (R03443, EC 1.2.1.38). Catalysed by N-acetyl-gamma-glutamyl-phosphate reductase: H3V22_04375.
sn-Glycerol 3-phosphate <=> Glycerone phosphate. sn-Glycerol 3-phosphate + NAD+ <=> Glycerone phosphate + NADH + H+ (R00842, EC 1.1.1.94). Catalysed by glycerol-3-phosphate dehydrogenase (NAD(P)+): H3V22_02360.
sn-Glycerol 3-phosphate <=> Glycerone phosphate. sn-Glycerol 3-phosphate + NADP+ <=> Glycerone phosphate + NADPH + H+ (R00844, EC 1.1.1.94). Catalysed by glycerol-3-phosphate dehydrogenase (NAD(P)+): H3V22_02360.
sn-Glycerol 3-phosphate <=> Glycerone phosphate. sn-Glycerol 3-phosphate + FAD <=> Glycerone phosphate + FADH2 (R00848, EC 1.1.5.3). Catalysed by glycerol-3-phosphate dehydrogenase: H3V22_01220.
sn-Glycerol 3-phosphate <=> 1-Acyl-sn-glycerol 3-phosphate. Acyl phosphate + sn-Glycerol 3-phosphate <=> 1-Acyl-sn-glycerol 3-phosphate + Orthophosphate (R12241, EC 2.3.1.275). Catalysed by acyl phosphate:glycerol-3-phosphate acyltransferase: plsY (H3V22_01500).
D-Ribulose 5-phosphate <=> D-Xylulose 5-phosphate (R01529, EC 5.1.3.1). Catalysed by ribulose-phosphate 3-epimerase: H3V22_00520.
2-Polyprenyl-6-methoxy-1,4-benzoquinone <=> 2-Polyprenyl-3-methyl-6-methoxy-1,4-benzoquinone. 2-Polyprenyl-6-methoxy-1,4-benzoquinone + S-Adenosyl-L-methionine <=> 2-Polyprenyl-3-methyl-6-methoxy-1,4-benzoquinone + S-Adenosyl-L-homocysteine (R08774). Catalysed by demethylmenaquinone methyltransferase / 2-methoxy-6-polyprenyl-1,4-benzoquinol methylase: H3V22_02335.
D-Fructose 6-phosphate <=> D-Fructose 1,6-bisphosphate. ATP + D-Fructose 6-phosphate <=> ADP + D-Fructose 1,6-bisphosphate (R00756, EC 2.7.1.11). Catalysed by 6-phosphofructokinase 1: pfkA (H3V22_03540).
D-Fructose 1,6-bisphosphate <=> Glycerone phosphate + D-Glyceraldehyde 3-phosphate (R01068, EC 4.1.2.13). Catalysed by fructose-bisphosphate aldolase, class I: H3V22_07745; fructose-bisphosphate aldolase, class II: H3V22_05595, H3V22_07175.
D-Glyceraldehyde 3-phosphate <=> Glycerone phosphate (R01015, EC 5.3.1.1). Catalysed by triosephosphate isomerase (TIM): H3V22_12525.
D-Glyceraldehyde 3-phosphate <=> 3-Phospho-D-glyceroyl phosphate. D-Glyceraldehyde 3-phosphate + Orthophosphate + NAD+ <=> 3-Phospho-D-glyceroyl phosphate + NADH + H+ (R01061, EC 1.2.1.12, 1.2.1.59). Catalysed by glyceraldehyde 3-phosphate dehydrogenase (phosphorylating): gap (H3V22_12515); glyceraldehyde-3-phosphate dehydrogenase (NAD(P)+) (phosphorylating): H3V22_03485.
D-Glyceraldehyde 3-phosphate <=> 3-Phospho-D-glyceroyl phosphate. D-Glyceraldehyde 3-phosphate + Orthophosphate + NADP+ <=> 3-Phospho-D-glyceroyl phosphate + NADPH + H+ (R01063, EC 1.2.1.59). Catalysed by glyceraldehyde-3-phosphate dehydrogenase (NAD(P)+) (phosphorylating): H3V22_03485.
D-Glyceraldehyde 3-phosphate + D-Fructose 6-phosphate <=> D-Erythrose 4-phosphate + D-Xylulose 5-phosphate. D-Fructose 6-phosphate + D-Glyceraldehyde 3-phosphate <=> D-Erythrose 4-phosphate + D-Xylulose 5-phosphate (R01067, EC 2.2.1.1). Catalysed by transketolase: tkt (H3V22_01435).
D-Glyceraldehyde 3-phosphate + Sedoheptulose 7-phosphate <=> D-Xylulose 5-phosphate + D-Ribose 5-phosphate. Sedoheptulose 7-phosphate + D-Glyceraldehyde 3-phosphate <=> D-Ribose 5-phosphate + D-Xylulose 5-phosphate (R01641, EC 2.2.1.1). Catalysed by transketolase: tkt.
D-Ribose 5-phosphate <=> 5-Phospho-alpha-D-ribose 1-diphosphate. ATP + D-Ribose 5-phosphate <=> AMP + 5-Phospho-alpha-D-ribose 1-diphosphate (R01049, EC 2.7.6.1). Catalysed by ribose-phosphate pyrophosphokinase: H3V22_09945.
D-Ribose 5-phosphate <=> D-Ribulose 5-phosphate (R01056, EC 5.3.1.6). Catalysed by ribose 5-phosphate isomerase A: rpiA (H3V22_10985); ribose 5-phosphate isomerase B: rpiB (H3V22_05540).
D-Glyceraldehyde 3-phosphate + Sedoheptulose 7-phosphate <=> D-Erythrose 4-phosphate + D-Fructose 6-phosphate. Sedoheptulose 7-phosphate + D-Glyceraldehyde 3-phosphate <=> D-Erythrose 4-phosphate + D-Fructose 6-phosphate (R08575, EC 2.2.1.2). Catalysed by transaldolase: H3V22_04025.
D-Fructose 6-phosphate <=> D-Fructose 1,6-bisphosphate. D-Fructose 1,6-bisphosphate + H2O <=> D-Fructose 6-phosphate + Orthophosphate (R00762, EC 3.1.3.11). Catalysed by fructose-1,6-bisphosphatase III: H3V22_07385.
2-Oxoadipate <=> Glutaryl-CoA. 2-Oxoadipate + CoA + NAD+ <=> Glutaryl-CoA + CO2 + NADH + H+ (R01933, EC 1.2.1.-). Catalysed by dihydrolipoyl dehydrogenase: lpdA; 2-oxoglutarate dehydrogenase E2 component (dihydrolipoamide succinyltransferase): odhB.
Glutaryl-CoA <=> Crotonoyl-CoA. Glutaryl-CoA + Electron-transferring flavoprotein <=> Crotonoyl-CoA + Reduced electron-transferring flavoprotein + CO2 (R02488, EC 1.3.8.6). Catalysed by glutaryl-CoA dehydrogenase: H3V22_08005.
Indole <=> L-Tryptophan. L-Serine + Indole <=> L-Tryptophan + H2O (R00674, EC 4.2.1.20). Catalysed by tryptophan synthase alpha chain: H3V22_01665; tryptophan synthase beta chain: trpB.
2,3,4,5-Tetrahydrodipicolinate <=> N-Acetyl-L-2-amino-6-oxopimelate. 2,3,4,5-Tetrahydrodipicolinate + Acetyl-CoA + H2O <=> N-Acetyl-L-2-amino-6-oxopimelate + CoA (R04364, EC 2.3.1.89). Catalysed by tetrahydrodipicolinate N-acetyltransferase: dapD (H3V22_01970).
L-Arginine <=> Urea + L-Ornithine. L-Arginine + H2O <=> L-Ornithine + Urea (R00551, EC 3.5.3.1). Catalysed by arginase: rocF (H3V22_06805).
Agmatine <=> Putrescine. Agmatine + H2O <=> Putrescine + Urea (R01157, EC 3.5.3.11). Catalysed by agmatinase: H3V22_11935.
Prephenate <=> 3-(4-Hydroxyphenyl)pyruvate. Prephenate + NAD+ <=> 3-(4-Hydroxyphenyl)pyruvate + CO2 + NADH + H+ (R01728, EC 1.3.1.12). Catalysed by prephenate dehydrogenase: H3V22_01625.
Isocitrate <=> Oxalosuccinate. Isocitrate + NADP+ <=> Oxalosuccinate + NADPH + H+ (R01899, EC 1.1.1.42). Catalysed by isocitrate dehydrogenase: icd (H3V22_03520).
Oxalosuccinate <=> 2-Oxoglutarate. Oxalosuccinate <=> 2-Oxoglutarate + CO2 (R00268, EC 1.1.1.42). Catalysed by isocitrate dehydrogenase: icd.
(S)-Malate <=> Oxaloacetate. (S)-Malate + Quinone <=> Oxaloacetate + Hydroquinone (R00361, EC 1.1.5.4). Catalysed by malate dehydrogenase (quinone): mqo (H3V22_01570), mqo (H3V22_08020).
(S)-Malate <=> Fumarate. (S)-Malate <=> Fumarate + H2O (R01082, EC 4.2.1.2). Catalysed by fumarate hydratase, class II: fumC (H3V22_04335).
D-Glucose 1-phosphate <=> alpha-D-Glucose 6-phosphate (R00959, EC 5.4.2.2). Catalysed by phosphoglucomutase: H3V22_11360.
alpha-D-Glucose 6-phosphate <=> beta-D-Glucose 6-phosphate (R02739, EC 5.3.1.9). Catalysed by glucose-6-phosphate isomerase: H3V22_13125.
beta-D-Glucose 6-phosphate <=> D-Glucono-1,5-lactone 6-phosphate. beta-D-Glucose 6-phosphate + NADP+ <=> D-Glucono-1,5-lactone 6-phosphate + NADPH + H+ (R02736, EC 1.1.1.363, 1.1.1.49). Catalysed by glucose-6-phosphate 1-dehydrogenase: H3V22_02500.
D-Glucono-1,5-lactone 6-phosphate <=> 6-Phospho-D-gluconate. D-Glucono-1,5-lactone 6-phosphate + H2O <=> 6-Phospho-D-gluconate (R02035, EC 3.1.1.31). Catalysed by 6-phosphogluconolactonase: H3V22_04990.
6-Phospho-D-gluconate <=> D-Ribulose 5-phosphate. 6-Phospho-D-gluconate + NADP+ <=> D-Ribulose 5-phosphate + CO2 + NADPH + H+ (R01528, EC 1.1.1.44). Catalysed by 6-phosphogluconate dehydrogenase: gndA (H3V22_02510).
6-Phospho-D-gluconate <=> D-Ribulose 5-phosphate. 6-Phospho-D-gluconate + NAD+ <=> D-Ribulose 5-phosphate + CO2 + NADH + H+ (R10221, EC 1.1.1.343). Catalysed by 6-phosphogluconate dehydrogenase: gndA.
beta-D-Glucose 6-phosphate <=> D-Glucono-1,5-lactone 6-phosphate. beta-D-Glucose 6-phosphate + NAD+ <=> D-Glucono-1,5-lactone 6-phosphate + NADH + H+ (R10907, EC 1.1.1.363). Catalysed by glucose-6-phosphate 1-dehydrogenase: H3V22_02500.
alpha-D-Glucose 6-phosphate <=> beta-D-Fructose 6-phosphate (R02740, EC 5.3.1.9). Catalysed by glucose-6-phosphate isomerase: H3V22_13125.
alpha-D-Glucose 6-phosphate <=> D-Fructose 6-phosphate (R13199, EC 5.3.1.9). Catalysed by glucose-6-phosphate isomerase: H3V22_13125.
D-Glucose 1-phosphate <=> D-Glucose 6-phosphate (R08639, EC 5.4.2.2). Catalysed by phosphoglucomutase: H3V22_11360.
D-Glucose 6-phosphate <=> D-Glucose. ATP + D-Glucose <=> ADP + D-Glucose 6-phosphate (R00299, EC 2.7.1.2). Catalysed by glucokinase: H3V22_02740.
D-Gluconic acid <=> 6-Phospho-D-gluconate. ATP + D-Gluconic acid <=> ADP + 6-Phospho-D-gluconate (R01737, EC 2.7.1.12). Catalysed by gluconokinase: gntK (H3V22_05065).
D-Glucose 6-phosphate <=> D-Fructose 6-phosphate (R00771, EC 5.3.1.9). Catalysed by glucose-6-phosphate isomerase: H3V22_13125.
1D-myo-Inositol 3-phosphate <=> myo-Inositol. 1D-myo-Inositol 3-phosphate + H2O <=> myo-Inositol + Orthophosphate (R01187, EC 3.1.3.25). Catalysed by myo-inositol-1(or 4)-monophosphatase: H3V22_13955.
L-Homoserine <=> O-Succinyl-L-homoserine. Succinyl-CoA + L-Homoserine <=> CoA + O-Succinyl-L-homoserine (R01777, EC 2.3.1.46). Catalysed by homoserine O-acetyltransferase/O-succinyltransferase: H3V22_09300.
O-Succinyl-L-homoserine <=> Succinate + L-Cystathionine. O-Succinyl-L-homoserine + L-Cysteine <=> L-Cystathionine + Succinate (R03260, EC 2.5.1.48). Catalysed by cystathionine gamma-synthase: H3V22_09480.
Succinate <=> Succinyl-CoA. ATP + Succinate + CoA <=> ADP + Orthophosphate + Succinyl-CoA (R00405, EC 6.2.1.5). Catalysed by succinyl-CoA synthetase alpha subunit: sucD (H3V22_00675); succinyl-CoA synthetase beta subunit: sucC (H3V22_00670).
Succinate <=> Fumarate. Quinone + Succinate <=> Hydroquinone + Fumarate (R02164, EC 1.3.5.1). Catalysed by succinate dehydrogenase flavoprotein subunit: sdhA (H3V22_00195); succinate dehydrogenase iron-sulfur subunit: sdhB (H3V22_00200); succinate dehydrogenase cytochrome b subunit: H3V22_00190.
L-Threonine <=> 2-Oxobutanoate. L-Threonine <=> 2-Oxobutanoate + Ammonia (R00996, EC 4.3.1.19). Catalysed by threonine dehydratase: H3V22_01095, ilvA.
Penicillin <=> Penicilloic acid. Penicillin + H2O <=> Penicilloic acid (R06363, EC 3.5.2.6). Catalysed by beta-lactamase class A: H3V22_09775.
Fe-coproporphyrin III <=> Coproporphyrin III. Fe-coproporphyrin III + 2 H+ <=> Coproporphyrin III + Fe2+ (R11329, EC 4.99.1.9). Catalysed by protoporphyrin/coproporphyrin ferrochelatase: H3V22_04225.
Aminofructose 6-phosphate <=> Iminoerythrose 4-phosphate. Aminofructose 6-phosphate + D-Ribose 5-phosphate <=> Iminoerythrose 4-phosphate + Sedoheptulose 7-phosphate (R06590, EC 2.2.1.1). Catalysed by transketolase: tkt.
4,4'-Diaponeurosporene <=> 4,4'-Diaponeurosporenic acid. 4,4'-Diaponeurosporene + 3 Reduced acceptor + 3 Oxygen <=> 4,4'-Diaponeurosporenic acid + 3 Acceptor + 4 H2O (R07654). Catalysed by diapolycopene oxygenase: crtI.
4,4'-Diaponeurosporene <=> 4,4'-Diapolycopene. 4,4'-Diaponeurosporene + FAD <=> 4,4'-Diapolycopene + FADH2 (R09746, EC 1.3.8.2). Catalysed by 4,4'-diapophytoene desaturase: crtI.
4,4'-Diapolycopene <=> 4,4'-Diapolycopenedial. 4,4'-Diapolycopene + 4 Reduced acceptor + 4 Oxygen <=> 4,4'-Diapolycopenedial + 4 Acceptor + 6 H2O (R09671, EC 1.14.99.44). Catalysed by diapolycopene oxygenase: crtI.
4,4'-Diapolycopenedial <=> 4,4'-Diapolycopene-4,4'-dioate. 4,4'-Diapolycopenedial + 2 H2O + 2 Acceptor <=> 4,4'-Diapolycopene-4,4'-dioate + 2 Reduced acceptor (R11914, EC 1.2.99.10). Catalysed by 4,4'-diapolycopenoate synthase / 4,4'-diaponeurosporenal dehydrogenase: H3V22_04970.
AMP <=> ADP. ATP + AMP <=> 2 ADP (R00127, EC 2.7.4.3). Catalysed by adenylate kinase: H3V22_05945.
IMP <=> 1-(5'-Phosphoribosyl)-5-formamido-4-imidazolecarboxamide. IMP + H2O <=> 1-(5'-Phosphoribosyl)-5-formamido-4-imidazolecarboxamide (R01127, EC 3.5.4.10). Catalysed by phosphoribosylaminoimidazolecarboxamide formyltransferase / IMP cyclohydrolase: purH (H3V22_13770).
IMP <=> Xanthosine 5'-phosphate. IMP + NAD+ + H2O <=> Xanthosine 5'-phosphate + NADH + H+ (R01130, EC 1.1.1.205). Catalysed by IMP dehydrogenase: guaB (H3V22_09600).
Xanthosine 5'-phosphate <=> Xanthine. Xanthosine 5'-phosphate + Diphosphate <=> Xanthine + 5-Phospho-alpha-D-ribose 1-diphosphate (R02142, EC 2.4.2.22, 2.4.2.8). Catalysed by hypoxanthine phosphoribosyltransferase: hpt (H3V22_09995); xanthine phosphoribosyltransferase: xpt (H3V22_09590).
Xanthosine <=> Xanthine. Xanthosine + Orthophosphate <=> Xanthine + alpha-D-Ribose 1-phosphate (R02297, EC 2.4.2.1). Catalysed by purine-nucleoside phosphorylase: deoD (H3V22_05715).
L-Asparagine <=> L-Aspartate. L-Asparagine + H2O <=> L-Aspartate + Ammonia (R00485, EC 3.5.1.1). Catalysed by L-asparaginase: H3V22_02380.
Sulfate <=> Adenylyl sulfate. ATP + Sulfate <=> Diphosphate + Adenylyl sulfate (R00529, EC 2.7.7.4). Catalysed by sulfate adenylyltransferase: sat (H3V22_07815).
(S)-Lactate <=> Pyruvate. (S)-Lactate + NAD+ <=> Pyruvate + NADH + H+ (R00703, EC 1.1.1.27). Catalysed by L-lactate dehydrogenase: H3V22_07000.
Ethanol <=> Acetaldehyde. Ethanol + NAD+ <=> Acetaldehyde + NADH + H+ (R00754, EC 1.1.1.1). Catalysed by alcohol dehydrogenase: H3V22_08500.
5-Phosphoribosylamine <=> 5-Phospho-alpha-D-ribose 1-diphosphate. 5-Phosphoribosylamine + Diphosphate + L-Glutamate <=> L-Glutamine + 5-Phospho-alpha-D-ribose 1-diphosphate + H2O (R01072, EC 2.4.2.14). Catalysed by amidophosphoribosyltransferase: H3V22_13755.
L-Leucine <=> 4-Methyl-2-oxopentanoate. L-Leucine + H2O + NAD+ <=> 4-Methyl-2-oxopentanoate + Ammonia + NADH + H+ (R01088, EC 1.4.1.9). Catalysed by leucine dehydrogenase: H3V22_02560.
L-Leucine <=> 4-Methyl-2-oxopentanoate. L-Leucine + 2-Oxoglutarate <=> 4-Methyl-2-oxopentanoate + L-Glutamate (R01090, EC 2.6.1.42). Catalysed by branched-chain amino acid aminotransferase: H3V22_00245, H3V22_10320.
alpha-D-Glucose <=> beta-D-Glucose (R01602, EC 5.1.3.3). Catalysed by aldose 1-epimerase: H3V22_10690.
beta-D-Glucose <=> beta-D-Glucose 6-phosphate. ATP + beta-D-Glucose <=> ADP + beta-D-Glucose 6-phosphate (R01600, EC 2.7.1.2). Catalysed by glucokinase: H3V22_02740.
Apo-[acyl-carrier protein] <=> Acyl-carrier protein. CoA + Apo-[acyl-carrier protein] <=> Adenosine 3',5'-bisphosphate + Acyl-carrier protein (R01625, EC 2.7.8.7). Catalysed by holo-[acyl-carrier protein] synthase: acpS (H3V22_05345).
alpha-D-Glucose <=> alpha-D-Glucose 6-phosphate. ATP + alpha-D-Glucose <=> ADP + alpha-D-Glucose 6-phosphate (R01786, EC 2.7.1.2). Catalysed by glucokinase: H3V22_02740.
(R,R)-Butane-2,3-diol <=> (R)-Acetoin. (R,R)-Butane-2,3-diol + NAD+ <=> (R)-Acetoin + NADH + H+ (R02946, EC 1.1.1.4). Catalysed by (R,R)-butanediol dehydrogenase / meso-butanediol dehydrogenase / diacetyl reductase: H3V22_14235.
Links (S)-2-Methylbutanoyl-CoA and CoA. (S)-2-Methylbutanoyl-CoA + Enzyme N6-(dihydrolipoyl)lysine <=> CoA + [Dihydrolipoyllysine-residue (2-methylpropanoyl)transferase] S-(2-methylbutanoyl)dihydrolipoyllysine (R03174, EC 2.3.1.168). Catalysed by 2-oxoisovalerate dehydrogenase E2 component (dihydrolipoyl transacylase): H3V22_02535.
5-Phosphoribosylamine <=> 5'-Phosphoribosylglycinamide. ATP + 5-Phosphoribosylamine + Glycine <=> ADP + Orthophosphate + 5'-Phosphoribosylglycinamide (R04144, EC 6.3.4.13). Catalysed by phosphoribosylamine---glycine ligase: H3V22_13775.
5'-Phosphoribosylglycinamide <=> 5'-Phosphoribosyl-N-formylglycinamide. 10-Formyltetrahydrofolate + 5'-Phosphoribosylglycinamide <=> Tetrahydrofolate + 5'-Phosphoribosyl-N-formylglycinamide (R04325, EC 2.1.2.2). Catalysed by phosphoribosylglycinamide formyltransferase 1: purN (H3V22_13765).
5'-Phosphoribosyl-N-formylglycinamide <=> 2-(Formamido)-N1-(5'-phosphoribosyl)acetamidine. ATP + 5'-Phosphoribosyl-N-formylglycinamide + L-Glutamine + H2O <=> ADP + Orthophosphate + 2-(Formamido)-N1-(5'-phosphoribosyl)acetamidine + L-Glutamate (R04463, EC 6.3.5.3). Catalysed by phosphoribosylformylglycinamidine synthase subunit PurS: purS (H3V22_13740); phosphoribosylformylglycinamidine synthase subunit PurQ / glutaminase: purQ; phosphoribosylformylglycinamidine synthase subunit PurL: purL (H3V22_13750).
2-(Formamido)-N1-(5'-phosphoribosyl)acetamidine <=> Aminoimidazole ribotide. ATP + 2-(Formamido)-N1-(5'-phosphoribosyl)acetamidine <=> ADP + Orthophosphate + Aminoimidazole ribotide (R04208, EC 6.3.3.1). Catalysed by phosphoribosylformylglycinamidine cyclo-ligase: H3V22_13760.
Aminoimidazole ribotide <=> 5-Carboxyamino-1-(5-phospho-D-ribosyl)imidazole. ATP + Aminoimidazole ribotide + HCO3- <=> ADP + Orthophosphate + 5-Carboxyamino-1-(5-phospho-D-ribosyl)imidazole (R07404, EC 6.3.4.18). Catalysed by 5-(carboxyamino)imidazole ribonucleotide synthase: purK (H3V22_13730).
5-Carboxyamino-1-(5-phospho-D-ribosyl)imidazole <=> 1-(5-Phospho-D-ribosyl)-5-amino-4-imidazolecarboxylate (R07405, EC 5.4.99.18). Catalysed by 5-(carboxyamino)imidazole ribonucleotide mutase: purE (H3V22_13725).
1-(5-Phospho-D-ribosyl)-5-amino-4-imidazolecarboxylate <=> 1-(5'-Phosphoribosyl)-5-amino-4-(N-succinocarboxamide)-imidazole. ATP + 1-(5-Phospho-D-ribosyl)-5-amino-4-imidazolecarboxylate + L-Aspartate <=> ADP + Orthophosphate + 1-(5'-Phosphoribosyl)-5-amino-4-(N-succinocarboxamide)-imidazole (R04591, EC 6.3.2.6). Catalysed by phosphoribosylaminoimidazole-succinocarboxamide synthase: H3V22_13735.
1-(5'-Phosphoribosyl)-5-amino-4-(N-succinocarboxamide)-imidazole <=> 1-(5'-Phosphoribosyl)-5-amino-4-imidazolecarboxamide. 1-(5'-Phosphoribosyl)-5-amino-4-(N-succinocarboxamide)-imidazole <=> Fumarate + 1-(5'-Phosphoribosyl)-5-amino-4-imidazolecarboxamide (R04559, EC 4.3.2.2). Catalysed by adenylosuccinate lyase: purB (H3V22_04855).
1-(5'-Phosphoribosyl)-5-amino-4-imidazolecarboxamide <=> 1-(5'-Phosphoribosyl)-5-formamido-4-imidazolecarboxamide. 10-Formyltetrahydrofolate + 1-(5'-Phosphoribosyl)-5-amino-4-imidazolecarboxamide <=> Tetrahydrofolate + 1-(5'-Phosphoribosyl)-5-formamido-4-imidazolecarboxamide (R04560, EC 2.1.2.3). Catalysed by phosphoribosylaminoimidazolecarboxamide formyltransferase / IMP cyclohydrolase: purH.
N6-Acetyl-LL-2,6-diaminoheptanedioate <=> N-Acetyl-L-2-amino-6-oxopimelate. N6-Acetyl-LL-2,6-diaminoheptanedioate + 2-Oxoglutarate <=> N-Acetyl-L-2-amino-6-oxopimelate + L-Glutamate (R04467, EC 2.6.1.-). Catalysed by aminotransferase: H3V22_13530.
2-Octaprenyl-6-methoxy-1,4-benzoquinone <=> 2-Octaprenyl-3-methyl-6-methoxy-1,4-benzoquinone. 2-Octaprenyl-6-methoxy-1,4-benzoquinone + S-Adenosyl-L-methionine <=> 2-Octaprenyl-3-methyl-6-methoxy-1,4-benzoquinone + S-Adenosyl-L-homocysteine (R04990). Catalysed by demethylmenaquinone methyltransferase / 2-methoxy-6-polyprenyl-1,4-benzoquinol methylase: H3V22_02335.
meso-2,3-Butanediol <=> (S)-Acetoin. meso-2,3-Butanediol + NAD+ <=> (S)-Acetoin + NADH + H+ (R10504, EC 1.1.1.-). Catalysed by (R,R)-butanediol dehydrogenase / meso-butanediol dehydrogenase / diacetyl reductase: H3V22_14235.
Links Sinigrin and Sinigrin-6-phosphate. Sinigrin + Protein N(pi)-phospho-L-histidine <=> Sinigrin-6-phosphate + Protein histidine (R13791, EC 2.7.1.-). Catalysed by beta-glucoside PTS system EIICBA component: H3V22_10945.
UDP-glucose <=> D-Glucose 1-phosphate. UTP + D-Glucose 1-phosphate <=> Diphosphate + UDP-glucose (R00289, EC 2.7.7.9). Catalysed by UTP--glucose-1-phosphate uridylyltransferase: galU (H3V22_13635).
D-Fructose <=> D-Fructose 6-phosphate. ATP + D-Fructose <=> ADP + D-Fructose 6-phosphate (R00760, EC 2.7.1.4). Catalysed by fructokinase: H3V22_06515.
Sucrose <=> D-Fructose. Sucrose + H2O <=> D-Fructose + D-Glucose (R00801, EC 3.2.1.20, 3.2.1.26). Catalysed by alpha-glucosidase: H3V22_05820; beta-fructofuranosidase: H3V22_05165, H3V22_07755.
(S)-3-Methyl-2-oxopentanoic acid + Enzyme N6-(lipoyl)lysine <=> [Dihydrolipoyllysine-residue (2-methylpropanoyl)transferase] S-(2-methylbutanoyl)dihydrolipoyllysine + CO2 (R04225, EC 1.2.4.4). Catalysed by 2-oxoisovalerate dehydrogenase E1 component subunit alpha: H3V22_02545; 2-oxoisovalerate dehydrogenase E1 component subunit beta: H3V22_02540.
Enzyme N6-(dihydrolipoyl)lysine + NAD+ <=> Enzyme N6-(lipoyl)lysine + NADH + H+ (R07618, EC 1.8.1.4). Catalysed by dihydrolipoyl dehydrogenase: lpdA.
Sinigrin-6-phosphate + H2O <=> Allyl isothiocyanate + Sulfate + D-Glucose 6-phosphate (R13792, EC 3.2.1.86). Catalysed by 6-phospho-beta-glucosidase: H3V22_07425, H3V22_10730, ascB (H3V22_10950), H3V22_10955, H3V22_11725.

[Other genes on the map]
H3V22_04930: nitric oxide synthase oxygenase [K00491; EC 1.14.14.47]
plsX (H3V22_00570): phosphate acyltransferase PlsX [K03621; EC 2.3.1.274]

[Modules complete in this genome]
Valine/isoleucine biosynthesis, pyruvate => valine / 2-oxobutanoate => isoleucine (M00019)
Cysteine biosynthesis, serine => cysteine (M00021)
Shikimate pathway, phosphoenolpyruvate + erythrose-4P => chorismate (M00022)
Tryptophan biosynthesis, chorismate => tryptophan (M00023)
Riboflavin biosynthesis, plants and bacteria, GTP => riboflavin/FMN/FAD (M00125)
C10-C20 isoprenoid biosynthesis, bacteria (M00364)
Menaquinone biosynthesis, chorismate (+ polyprenyl-PP) => menaquinol (M00116)
Pantothenate biosynthesis, valine/L-aspartate => pantothenate (M00119)
Threonine biosynthesis, aspartate => homoserine => threonine (M00018)
C5 isoprenoid biosynthesis, non-mevalonate pathway (M00096)
Leucine biosynthesis, 2-oxoisovalerate => 2-oxoisocaproate (M00432)
Siroheme biosynthesis, glutamyl-tRNA => siroheme (M00846)
Staphyloxanthin biosynthesis, bacteria, farnesyl-PP => staphyloxanthin (M01038)
